Cardiolipin Biosynthesis CL(i-13:0/a-25:0/i-21:0/i-12:0) (SMP0056837, PW057758)

Organism: Homo sapiens
Category: Disease

Description:
Cardiolipin (CL) is an important component of the inner mitochondrial membrane where it constitutes about 20% of the total lipid composition. It is essential for the optimal function of numerous enzymes that are involved in mitochondrial energy metabolism. (Wikipedia) Cardiolipin biosynthesis occurs mainly in the mitochondria, but there also exists an alternative synthesis route for CDP-diacylglycerol that takes place in the endoplasmic reticulum. This second route may supplement this pathway. All membrane-localized enzymes are coloured dark green in the image. First, dihydroxyacetone phosphate (or glycerone phosphate) from glycolysis is used by the cytosolic enzyme glycerol-3-phosphate dehydrogenase [NAD(+)] to synthesize sn-glycerol 3-phosphate. Second, the mitochondrial outer membrane enzyme glycerol-3-phosphate acyltransferase esterifies an acyl-group to the sn-1 position of sn-glycerol 3-phosphate to form 1-acyl-sn-glycerol 3-phosphate (lysophosphatidic acid or LPA). Third, the enzyme 1-acyl-sn-glycerol-3-phosphate acyltransferase converts LPA into phosphatidic acid (PA or 1,2-diacyl-sn-glycerol 3-phosphate) by esterifying an acyl-group to the sn-2 position of the glycerol backbone. PA is then transferred to the inner mitochondrial membrane to continue cardiolipin synthesis. Fourth, magnesium-dependent phosphatidate cytidylyltransferase catalyzes the conversion of PA into CDP-diacylglycerol. Fifth, CDP-diacylglycerol--glycerol-3-phosphate 3-phosphatidyltransferase synthesizes phosphatidylglycerophosphate (PGP). Sixth, phosphatidylglycerophosphatase and protein-tyrosine phosphatase dephosphorylates PGP to form phosphatidylglycerol (PG). Last, cardiolipin synthase catalyzes the synthesis of cardiolipin by transferring a phosphatidyl group from a second CDP-diacylglycerol to PG. It requires a divalent metal cation cofactor. Newly synthesized cardiolipins undergo remodeling, a process carried out by the enzyme tafazzin. A mutated tafazzin gene disrupts this post-synthetic remodeling and causes Barth syndrome (BTHS), an X-linked human disease (PMID: 16973164). BTHS patients seem to lack acyl specificity and consequently, many potential cardiolipin species can exist (PMID: 16226238).

Proteins:
Phosphatidate cytidylyltransferase 2 (CDS2, O95674); Cardiolipin synthase (CRLS1, Q9UJA2); CDP-diacylglycerol--glycerol-3-phosphate 3-phosphatidyltransferase, mitochondrial (PGS1, Q32NB8); Glycerol-3-phosphate acyltransferase 1, mitochondrial (GPAM, Q9HCL2); Glycerol-3-phosphate dehydrogenase [NAD(+)], cytoplasmic (GPD1, P21695); Phosphatidylglycerophosphatase and protein-tyrosine phosphatase 1 (PTPMT1, Q8WUK0); 1-acyl-sn-glycerol-3-phosphate acyltransferase epsilon (AGPAT5, Q9NUQ2)

Metabolites:
Anteisopentacosanoyl-CoA; CDP-DG(i-13:0/a-25:0); CDP-DG(i-21:0/i-12:0); CL(i-13:0/a-25:0/i-21:0/i-12:0); Coenzyme A; Cytidine monophosphate; Cytidine triphosphate; Dihydroxyacetone phosphate; Glycerol 3-phosphate; Hydrogen Ion; Isotridecanoyl-CoA; LPA(i-13:0/0:0); NAD; NADH; PA(i-13:0/a-25:0); PG(i-13:0/a-25:0); PGP(i-13:0/a-25:0); Phosphate; Pyrophosphate; Water

Reactions:
1. NADH + Dihydroxyacetone phosphate + Hydrogen Ion => NAD + Glycerol 3-phosphate; enzyme: Glycerol-3-phosphate dehydrogenase [NAD(+)], cytoplasmic (GPD1)
2. Isotridecanoyl-CoA + Glycerol 3-phosphate => Coenzyme A + LPA(i-13:0/0:0); enzyme: Glycerol-3-phosphate acyltransferase 1, mitochondrial (GPAM)
3. LPA(i-13:0/0:0) + Anteisopentacosanoyl-CoA => Coenzyme A + PA(i-13:0/a-25:0); enzyme: 1-acyl-sn-glycerol-3-phosphate acyltransferase epsilon (AGPAT5)
4. Cytidine triphosphate + PA(i-13:0/a-25:0) => CDP-DG(i-13:0/a-25:0) + Pyrophosphate; enzyme: Phosphatidate cytidylyltransferase 2 (CDS2); EC 2.7.7.41
5. CDP-DG(i-13:0/a-25:0) + Glycerol 3-phosphate => Cytidine monophosphate + PGP(i-13:0/a-25:0); enzyme: CDP-diacylglycerol--glycerol-3-phosphate 3-phosphatidyltransferase, mitochondrial (PGS1); EC 2.7.8.5
6. Water + PGP(i-13:0/a-25:0) => PG(i-13:0/a-25:0) + Phosphate; enzyme: Phosphatidylglycerophosphatase and protein-tyrosine phosphatase 1 (PTPMT1)
7. CDP-DG(i-21:0/i-12:0) + PG(i-13:0/a-25:0) => Cytidine monophosphate + CL(i-13:0/a-25:0/i-21:0/i-12:0); enzyme: Cardiolipin synthase (CRLS1)

Linked pathways:
Glycolysis via Dihydroxyacetone phosphate

References:
PMID 16678169, PMID 21173190, PMID 22409430, PMID 18238778, PMID 16460752, PMID 24549054, PMID 7772607, PMID 14702039, PMID 17974005